Purine and Pyrimidine Biosynthesis in an organism or community that the file does not name
Subsystem of ic_1306 (pascalaldo/bigg_models_data), a genome-scale metabolic model of an organism or community that the file does not name. It holds 26 reactions and 22 genes.

1. phosphoribosylaminoimidazole carboxylase (mutase rxn), EC 5.4.99.18
   5-amino-1-(5-phospho-D-ribosyl)imidazole-4-carboxylate <=> 5-phosphoribosyl-5-carboxyaminoimidazole  (cytosol)
   Genes: c0637

2. aspartate carbamoyltransferase, EC 2.1.3.2
   L-Aspartate + Carbamoyl phosphate => N-Carbamoyl-L-aspartate + Phosphate + H+  (cytosol)
   Genes: (c5344 and c5345) or c5345

3. dihydroorotase, EC 3.5.2.3
   (S)-Dihydroorotate + H2O <=> N-Carbamoyl-L-aspartate + H+  (cytosol)
   Genes: c1329

4. CTP synthase (glutamine), EC 6.3.4.2
   UTP + ATP + L-Glutamine + H2O => ADP + Phosphate + L-Glutamate + 2 H+ + CTP  (cytosol)
   Genes: c3345

5. dihydoorotic acid dehydrogenase (quinone8)
   Ubiquinone-8 + (S)-Dihydroorotate => Ubiquinol-8 + Orotate  (cytosol)
   Genes: c1081

6. orotate phosphoribosyltransferase, EC 2.4.2.10
   Orotidine 5'-phosphate + Diphosphate <=> 5-Phospho-alpha-D-ribose 1-diphosphate + Orotate  (cytosol)
   Genes: c4466

7. glutamine phosphoribosyldiphosphate amidotransferase, EC 2.4.2.14
   5-Phospho-alpha-D-ribose 1-diphosphate + L-Glutamine + H2O => 5-Phospho-beta-D-ribosylamine + L-Glutamate + Diphosphate  (cytosol)
   Genes: c2856

8. phosphoribosylglycinamide synthase, EC 6.3.4.13
   5-Phospho-beta-D-ribosylamine + ATP + Glycine <=> ADP + Phosphate + H+ + N1-(5-Phospho-D-ribosyl)glycinamide  (cytosol)
   Genes: c4963

9. phosphoribosylglycinamide formyltransferase, EC 2.1.2.2
   10-Formyltetrahydrofolate + N1-(5-Phospho-D-ribosyl)glycinamide <=> 5,6,7,8-Tetrahydrofolate + H+ + N2-Formyl-N1-(5-phospho-D-ribosyl)glycinamide  (cytosol)
   Genes: c3018

10. phosphoribosylformylglycinamidine synthase, EC 6.3.5.3
   L-Glutamine + ATP + N2-Formyl-N1-(5-phospho-D-ribosyl)glycinamide + H2O => ADP + L-Glutamate + H+ + Phosphate + 2-(Formamido)-N1-(5-phospho-D-ribosyl)acetamidine  (cytosol)
   Genes: c3080

11. phosphoribosylaminoimidazole synthase, EC 6.3.3.1
   2-(Formamido)-N1-(5-phospho-D-ribosyl)acetamidine + ATP => ADP + Phosphate + 5-amino-1-(5-phospho-D-ribosyl)imidazole + 2 H+  (cytosol)
   Genes: c3017

12. phosphoribosylaminoimidazole carboxylase, EC 6.3.4.18
   Bicarbonate + 5-amino-1-(5-phospho-D-ribosyl)imidazole + ATP => ADP + Phosphate + 5-phosphoribosyl-5-carboxyaminoimidazole + H+  (cytosol)
   Genes: c0636

13. phosphoribosylaminoimidazolecarboxamide formyltransferase, EC 2.1.2.3
   5-Amino-1-(5-Phospho-D-ribosyl)imidazole-4-carboxamide + 10-Formyltetrahydrofolate <=> 5,6,7,8-Tetrahydrofolate + 5-Formamido-1-(5-phospho-D-ribosyl)imidazole-4-carboxamide  (cytosol)
   Genes: c4964

14. IMP cyclohydrolase, EC 2.1.2.3, 3.5.4.10
   H2O + IMP <=> 5-Formamido-1-(5-phospho-D-ribosyl)imidazole-4-carboxamide  (cytosol)
   Genes: c4964

15. GAR transformylase-T, EC 2.1.2, 2.1.2.-
   Formate + ATP + N1-(5-Phospho-D-ribosyl)glycinamide => ADP + Phosphate + H+ + N2-Formyl-N1-(5-phospho-D-ribosyl)glycinamide  (cytosol)
   Genes: purT

16. dihydroorotic acid (menaquinone-8)
   Menaquinone 8 + (S)-Dihydroorotate => Orotate + Menaquinol 8  (cytosol)
   Genes: c1081

17. orotidine-5'-phosphate decarboxylase, EC 4.1.1.23
   Orotidine 5'-phosphate + H+ => CO2 + UMP  (cytosol)
   Genes: c1750

18. phosphoribosylaminoimidazolesuccinocarboxamide synthase, EC 6.3.2.6
   L-Aspartate + ATP + 5-amino-1-(5-phospho-D-ribosyl)imidazole-4-carboxylate => ADP + Phosphate + H+ + (S)-2-[5-Amino-1-(5-phospho-D-ribosyl)imidazole-4-carboxamido]succinate  (cytosol)
   Genes: c3004

19. adenylosuccinate lyase, EC 4.3.2.2
   (S)-2-[5-Amino-1-(5-phospho-D-ribosyl)imidazole-4-carboxamido]succinate <=> Fumarate + 5-Amino-1-(5-Phospho-D-ribosyl)imidazole-4-carboxamide  (cytosol)
   Genes: c1510

20. adenylsuccinate lyase, EC 4.3.2.2
   N6-(1,2-Dicarboxyethyl)-AMP <=> Fumarate + AMP  (cytosol)
   Genes: c1510

21. Fumarate dependent DHORD, EC 1.3.98.1
   (S)-Dihydroorotate + Fumarate => Orotate + Succinate  (cytosol)

22. phosphoribosylaminoimidazolesuccinocarboxamide synthase
   5-amino-1-(5-phospho-D-ribosyl)imidazole-4-carboxylate + L-Aspartate + ATP <=> ADP + H+ + Phosphate + (S)-2-[5-Amino-1-(5-phospho-D-ribosyl)imidazole-4-carboxamido]succinate  (cytosol)
   Genes: c3004

23. adenylosuccinate synthase, EC 6.3.4.4
   L-Aspartate + GTP + IMP => Phosphate + N6-(1,2-Dicarboxyethyl)-AMP + GDP + 2 H+  (cytosol)
   Genes: c5261

24. GMP reductase, EC 1.7.1.7
   GMP + 2 H+ + NADPH => IMP + NADP+ + Ammonium  (cytosol)
   Genes: c0124

25. IMP dehydrogenase, EC 1.1.1.205
   IMP + NAD+ + H2O => Xanthosine 5'-phosphate + NADH + H+  (cytosol)
   Genes: c3027

26. GMP synthase, EC 6.3.5.2
   Xanthosine 5'-phosphate + L-Glutamine + H2O + ATP => Diphosphate + L-Glutamate + 2 H+ + AMP + GMP  (cytosol)
   Genes: c3026

Genes: c1510, c5261, c4964, c0636, c0637, c5344, c5345, c3345, c1081, c1329, c3018, purT, c2856, c0124, c3026, c3027, c1750, c4466, c4963, c3017, c3004, c3080